A KEGG organism pathway
Organism: Salmonella enterica subsp. enterica serovar Heidelberg CFSAN002069 (Prokaryotes > Bacteria > Enterobacteria > Salmonella)
Genes are placed on KEGG's reference pathway by orthology. The organism may not use every step.
Only part of this genome's gene assignments is listed here.

Reaction sequence 1 (genes listed for only part of it):
(1) L-Glutamate => 4-Aminobutanoate. Reaction R00261.
(2) 4-Aminobutanoate <=> Succinate semialdehyde. 4-Aminobutanoate + 2-Oxoglutarate <=> Succinate semialdehyde + L-Glutamate (R01648, EC 2.6.1.19). Catalysed by 4-aminobutyrate aminotransferase / (S)-3-amino-2-methylpropionate transaminase / 5-aminovalerate transaminase: CFSAN002069_18310.
(3) Succinate semialdehyde => Succinate. Succinate semialdehyde + NAD+ + H2O <=> Succinate + NADH + H+ (R00713, EC 1.2.1.16, 1.2.1.24). Catalysed by succinate-semialdehyde dehydrogenase / glutarate-semialdehyde dehydrogenase: CFSAN002069_09600, gabD (CFSAN002069_18315); succinate-semialdehyde dehydrogenase: CFSAN002069_01370. Alternatively: Succinate semialdehyde + NADP+ + H2O <=> Succinate + NADPH + H+ (R00714, EC 1.2.1.16, 1.2.1.79). Catalysed by succinate-semialdehyde dehydrogenase / glutarate-semialdehyde dehydrogenase: CFSAN002069_09600, gabD; succinate-semialdehyde dehydrogenase: CFSAN002069_01370.

Further reactions:
* Acetyl-CoA <=> Acetoacetyl-CoA. 2 Acetyl-CoA <=> CoA + Acetoacetyl-CoA (R00238, EC 2.3.1.9). Catalysed by acetyl-CoA C-acetyltransferase: CFSAN002069_17120.
* Acetoacetyl-CoA <=> Acetoacetate. Acetoacetyl-CoA + Acetate <=> Acetoacetate + Acetyl-CoA (R01359, EC 2.8.3.8). Catalysed by acetate CoA-transferase: CFSAN002069_02220.
* Succinate <=> Fumarate. Quinone + Succinate <=> Hydroquinone + Fumarate (R02164, EC 1.3.5.1). Catalysed by succinate dehydrogenase flavoprotein subunit: sdhA (CFSAN002069_05175); succinate dehydrogenase iron-sulfur subunit: sdhB (CFSAN002069_05170); succinate dehydrogenase cytochrome b subunit: sdhC (CFSAN002069_05185); succinate dehydrogenase membrane anchor subunit: sdhD (CFSAN002069_05180); succinate dehydrogenase flavoprotein subunit: CFSAN002069_10370; succinate dehydrogenase iron-sulfur subunit: CFSAN002069_10375; succinate dehydrogenase subunit C: CFSAN002069_10380; succinate dehydrogenase subunit D: CFSAN002069_10385.
* Pyruvate => Acetyl-CoA. Acetyl-CoA + Formate <=> CoA + Pyruvate (R00212, EC 2.3.1.54). Catalysed by formate C-acetyltransferase: CFSAN002069_24485.
* Pyruvate => (S)-2-Acetolactate. (S)-2-Acetolactate + CO2 <=> 2 Pyruvate (R00226, EC 2.2.1.6). Catalysed by acetolactate synthase I/II/III large subunit: CFSAN002069_08650, CFSAN002069_12530, CFSAN002069_13050; acetolactate synthase I/III small subunit: ilvH (CFSAN002069_08645), CFSAN002069_13055; acetolactate synthase II small subunit: ilvM (CFSAN002069_12525).
* Pyruvate => Acetyl-CoA. 2 Reduced ferredoxin + Acetyl-CoA + CO2 + 2 H+ <=> 2 Oxidized ferredoxin + Pyruvate + CoA (R01196, EC 1.2.7.1). Catalysed by pyruvate-ferredoxin/flavodoxin oxidoreductase: CFSAN002069_00710.
* Butanal => Butanoyl-CoA. Butanal + CoA + NAD+ <=> Butanoyl-CoA + NADH + H+ (R01172, EC 1.2.1.10). Catalysed by acetaldehyde dehydrogenase / alcohol dehydrogenase: CFSAN002069_00205.
* Butanoyl-CoA <=> Butanoic acid. Butanoyl-CoA + Acetate <=> Butanoic acid + Acetyl-CoA (R01179, EC 2.8.3.8). Catalysed by acetate CoA-transferase: CFSAN002069_02220.
* Crotonoyl-CoA <=> (S)-3-Hydroxybutanoyl-CoA. (S)-3-Hydroxybutanoyl-CoA <=> Crotonoyl-CoA + H2O (R03026, EC 4.2.1.17). Catalysed by 3-hydroxyacyl-CoA dehydrogenase / enoyl-CoA hydratase / 3-hydroxybutyryl-CoA epimerase: fadJ (CFSAN002069_19905); 3-hydroxyacyl-CoA dehydrogenase / enoyl-CoA hydratase / 3-hydroxybutyryl-CoA epimerase / enoyl-CoA isomerase: fadB (CFSAN002069_12145).
* (S)-3-Hydroxybutanoyl-CoA <=> Acetoacetyl-CoA. (S)-3-Hydroxybutanoyl-CoA + NAD+ <=> Acetoacetyl-CoA + NADH + H+ (R01975, EC 1.1.1.35). Catalysed by 3-hydroxyacyl-CoA dehydrogenase / enoyl-CoA hydratase / 3-hydroxybutyryl-CoA epimerase: fadJ; 3-hydroxyacyl-CoA dehydrogenase / enoyl-CoA hydratase / 3-hydroxybutyryl-CoA epimerase / enoyl-CoA isomerase: fadB.
* (S)-3-Hydroxybutanoyl-CoA <=> (R)-3-Hydroxybutanoyl-CoA (R03276, EC 5.1.2.3). Catalysed by 3-hydroxyacyl-CoA dehydrogenase / enoyl-CoA hydratase / 3-hydroxybutyryl-CoA epimerase: fadJ; 3-hydroxyacyl-CoA dehydrogenase / enoyl-CoA hydratase / 3-hydroxybutyryl-CoA epimerase / enoyl-CoA isomerase: fadB.
* 4-Hydroxybutanoic acid <=> Succinate semialdehyde. 4-Hydroxybutanoic acid + NAD+ <=> Succinate semialdehyde + NADH + H+ (R01644, EC 1.1.1.61). Catalysed by 4-hydroxybutyrate dehydrogenase / sulfolactaldehyde 3-reductase: CFSAN002069_11975.
* Glutaconyl-1-CoA => Crotonoyl-CoA. Glutaconyl-1-CoA <=> Crotonoyl-CoA + CO2 (R03028, EC 1.3.8.6, 7.2.4.5). Catalysed by carboxybiotin decarboxylase: CFSAN002069_05000, CFSAN002069_08955, CFSAN002069_15415.

Name of this pathway: Butanoate metabolism - Salmonella enterica subsp. enterica serovar Heidelberg CFSAN002069
KEGG pathway senh00650
Class: Metabolism > Carbohydrate metabolism
